# Glycolysis / Gluconeogenesis - Bradyrhizobium sp. BWC-3-1
KEGG pathway brah00010
Organism: Bradyrhizobium sp. BWC-3-1
Derived from the reference map by orthology, which does not show that the pathway is active here.
Only part of this genome's gene assignments is listed here.
Class: Metabolism > Carbohydrate metabolism

[Glycolysis, core module involving three-carbon compounds (module M00002, partly present)]
1) Glycerone phosphate <=> D-Glyceraldehyde 3-phosphate. D-Glyceraldehyde 3-phosphate <=> Glycerone phosphate (R01015, EC 5.3.1.1). Catalysed by triosephosphate isomerase (TIM): tpiA (RX329_21530).
2) D-Glyceraldehyde 3-phosphate <=> 3-Phospho-D-glyceroyl phosphate. D-Glyceraldehyde 3-phosphate + Orthophosphate + NAD+ <=> 3-Phospho-D-glyceroyl phosphate + NADH + H+ (R01061, EC 1.2.1.12). Catalysed by glyceraldehyde 3-phosphate dehydrogenase (phosphorylating): gap (RX329_38445).
3) 3-Phospho-D-glyceroyl phosphate <=> 3-Phospho-D-glycerate. Reaction R01512.
4) 3-Phospho-D-glycerate <=> 2-Phospho-D-glycerate. 2-Phospho-D-glycerate <=> 3-Phospho-D-glycerate (R01518, EC 5.4.2.11). Catalysed by 2,3-bisphosphoglycerate-dependent phosphoglycerate mutase: RX329_00750.
5) 2-Phospho-D-glycerate <=> Phosphoenolpyruvate. Reaction R00658.
6) Phosphoenolpyruvate => Pyruvate. ATP + Pyruvate <=> ADP + Phosphoenolpyruvate (R00200, EC 2.7.1.40). Catalysed by pyruvate kinase: pyk (RX329_07845).

[Further reactions]
  Enzyme N6-(dihydrolipoyl)lysine <=> Enzyme N6-(lipoyl)lysine. Enzyme N6-(dihydrolipoyl)lysine + NAD+ <=> Enzyme N6-(lipoyl)lysine + NADH + H+ (R07618, EC 1.8.1.4). Catalysed by dihydrolipoyl dehydrogenase: lpdA (RX329_01920), lpdA (RX329_21650).
  Pyruvate <=> Phosphoenolpyruvate. ATP + Pyruvate + Orthophosphate <=> AMP + Phosphoenolpyruvate + Diphosphate (R00206, EC 2.7.9.1). Catalysed by pyruvate, orthophosphate dikinase: ppdK (RX329_33620).
  D-Glucose 1-phosphate <=> alpha-D-Glucose 6-phosphate (R00959, EC 5.4.2.2). Catalysed by phosphoglucomutase: pgm (RX329_34335).
